# Alanine, aspartate and glutamate metabolism - Sporosarcina sp. ANT_H38
KEGG pathway spoh00250
Organism: Sporosarcina sp. ANT_H38 (Prokaryotes > Bacteria > Bacilli > Sporosarcina)
Derived from the reference map by orthology, which does not show that the pathway is active here.
Only part of this genome's gene assignments is listed here.
Class: Metabolism > Amino acid metabolism

Reactions:
* Succinate semialdehyde => Succinate. Succinate semialdehyde + NAD+ + H2O <=> Succinate + NADH + H+ (R00713, EC 1.2.1.16). Catalysed by succinate-semialdehyde dehydrogenase / glutarate-semialdehyde dehydrogenase: adhE (GGGNBK_09335).
* Succinate semialdehyde => Succinate. Succinate semialdehyde + NADP+ + H2O <=> Succinate + NADPH + H+ (R00714, EC 1.2.1.16, 1.2.1.79). Catalysed by succinate-semialdehyde dehydrogenase / glutarate-semialdehyde dehydrogenase: adhE.
* L-Glutamate <=> Ammonia + 2-Oxoglutarate. L-Glutamate + NAD+ + H2O <=> 2-Oxoglutarate + Ammonia + NADH + H+ (R00243, EC 1.4.1.2). Catalysed by glutamate dehydrogenase: gdhA (GGGNBK_18035).
* L-Glutamate <=> Ammonia + 2-Oxoglutarate. L-Glutamate + NADP+ + H2O <=> 2-Oxoglutarate + Ammonia + NADPH + H+ (R00248, EC 1.4.1.13, 1.4.1.4). Catalysed by glutamate dehydrogenase (NADP+): gdhA (GGGNBK_16765); glutamate synthase (NADPH) large chain: gltB (GGGNBK_12740); glutamate synthase (NADPH) small chain: gltD (GGGNBK_12735).
* L-Glutamine + 2-Oxoglutarate => L-Glutamate. 2 L-Glutamate + NADP+ <=> L-Glutamine + 2-Oxoglutarate + NADPH + H+ (R00114, EC 1.4.1.13). Catalysed by glutamate synthase (NADPH) large chain: gltB; glutamate synthase (NADPH) small chain: gltD.
* L-Glutamate => L-Glutamine. ATP + L-Glutamate + Ammonia <=> ADP + Orthophosphate + L-Glutamine (R00253, EC 6.3.1.2). Catalysed by glutamine synthetase: glnA (GGGNBK_11020), glnA (GGGNBK_12040).
* L-Glutamine => Ammonia + L-Glutamate. L-Glutamine + H2O <=> L-Glutamate + Ammonia (R00256, EC 3.5.1.2, 6.3.5.5). Catalysed by carbamoyl-phosphate synthase small subunit: carA (GGGNBK_07460); phosphoribosylformylglycinamidine synthase subunit PurQ / glutaminase: purQ (GGGNBK_20910).
* L-Glutamine => Carbamoyl phosphate. 2 ATP + L-Glutamine + HCO3- + H2O <=> 2 ADP + Orthophosphate + L-Glutamate + Carbamoyl phosphate (R00575, EC 6.3.5.5). Catalysed by carbamoyl-phosphate synthase small subunit: carA.
* L-Glutamine => D-Glucosamine 6-phosphate. L-Glutamine + D-Fructose 6-phosphate <=> L-Glutamate + D-Glucosamine 6-phosphate (R00768, EC 2.6.1.16). Catalysed by glutamine---fructose-6-phosphate transaminase (isomerizing): glmS (GGGNBK_12860).
* L-Glutamine => 5-Phosphoribosylamine. 5-Phosphoribosylamine + Diphosphate + L-Glutamate <=> L-Glutamine + 5-Phospho-alpha-D-ribose 1-diphosphate + H2O (R01072, EC 2.4.2.14). Catalysed by amidophosphoribosyltransferase: purF (GGGNBK_20900).
* (S)-1-Pyrroline-5-carboxylate <=> L-Glutamate. (S)-1-Pyrroline-5-carboxylate + NAD+ + 2 H2O <=> L-Glutamate + NADH + H+ (R00707, EC 1.2.1.88). Catalysed by 1-pyrroline-5-carboxylate dehydrogenase: pruA (GGGNBK_18045).
* (S)-1-Pyrroline-5-carboxylate <=> L-Glutamate. (S)-1-Pyrroline-5-carboxylate + NADP+ + 2 H2O <=> L-Glutamate + NADPH + H+ (R00708, EC 1.2.1.88). Catalysed by 1-pyrroline-5-carboxylate dehydrogenase: pruA.
* Pyruvate => L-Alanine. L-Alanine + NAD+ + H2O <=> Pyruvate + Ammonia + NADH + H+ (R00396, EC 1.4.1.1). Catalysed by alanine dehydrogenase: ald (GGGNBK_15745).
* L-Aspartate <=> Oxaloacetate. L-Aspartate + 2-Oxoglutarate <=> Oxaloacetate + L-Glutamate (R00355, EC 2.6.1.1). Catalysed by aspartate aminotransferase: aspB (GGGNBK_10080).
* L-Asparagine => L-Aspartate. L-Asparagine + H2O <=> L-Aspartate + Ammonia (R00485, EC 3.5.1.1). Catalysed by L-asparaginase: ansA (GGGNBK_09850).
* L-Aspartate <=> L-Asparagine. ATP + L-Aspartate + L-Glutamine + H2O <=> AMP + Diphosphate + L-Asparagine + L-Glutamate (R00578, EC 6.3.5.4). Catalysed by asparagine synthase (glutamine-hydrolysing): asnB (GGGNBK_12045).
* L-Aspartate => N-Carbamoyl-L-aspartate. Carbamoyl phosphate + L-Aspartate <=> Orthophosphate + N-Carbamoyl-L-aspartate (R01397, EC 2.1.3.2). Catalysed by aspartate carbamoyltransferase catalytic subunit: pyrB (GGGNBK_07450).
* L-Aspartate => N-(L-Arginino)succinate. ATP + L-Citrulline + L-Aspartate <=> AMP + Diphosphate + N-(L-Arginino)succinate (R01954, EC 6.3.4.5). Catalysed by argininosuccinate synthase: argG (GGGNBK_16760).
* N-(L-Arginino)succinate => Fumarate. N-(L-Arginino)succinate <=> Fumarate + L-Arginine (R01086, EC 4.3.2.1). Catalysed by argininosuccinate lyase: argH (GGGNBK_05615), argH (GGGNBK_17425).
